SRR9219946.asm1 (Gibbons-Lab/2021_microbiome_course_data): Riboflavin metabolism
Organism: an organism or community that the file does not name
3 reactions and 7 genes.
The model file names no subsystems; reactions are grouped by the subsystem or pathway that their identifiers have in BiGG, VMH, KEGG or MetaCyc, so a group may be only a fragment of its pathway.

1. Acid phosphatase (FMN) (ACP1_FMN), EC 3.1.3.102, 3.1.3.2
   FMN C17H19N4O9P + H2O => Phosphate + Riboflavin C17H20N4O6  (cytosol)
   Genes: k141_117_45 or k141_152_38 or k141_203_47 or k141_64_255
   Rhea 35587, 35588; KEGG R00548; MetaNetX MNXR95393

2. GTP cyclohydrolase II (GTPCII)
   GTP + 3 H2O => 2 5 Diamino 6 hydroxy 4 5 phosphoribosylamino pyrimidine + Formate + 2 H+ + Diphosphate  (cytosol)
   Genes: k141_134_37 or k141_30_122
   MetaNetX MNXR100454

3. Diaminohydroxyphosphoribosylaminopyrimidine deaminase (DHPPDA)
   2 5 Diamino 6 hydroxy 4 5 phosphoribosylamino pyrimidine + H2O + H+ => 5-Amino-6-(5'-phosphoribosylamino)uracil + Ammonium  (cytosol)
   Genes: k141_203_80
   MetaNetX MNXR97430